Glycolysis / Gluconeogenesis in Helicobacter cinaedi CCUG 18818 = ATCC BAA-847
Subsystem of 1206745.3 (emmamglass/Bacterial_Pathogens_GENRE_Database), a genome-scale metabolic model of Helicobacter cinaedi CCUG 18818 = ATCC BAA-847. It holds 14 reactions and 22 genes.
The model file names no subsystems; reactions are grouped by the subsystem or pathway that their identifiers have in BiGG, VMH, KEGG or MetaCyc, so a group may be only a fragment of its pathway.
The model names genes by KEGG entries, such as hcb:HCBAA847_1716. These are probably homologs, not this organism's own genes.

1. RXN-6182, EC 5.3.1.9
   6-O-phosphonato-alpha-D-glucopyranose <-> 6-O-phosphonato-beta-D-fructofuranose  (cytosol)
   Genes: hcb:HCBAA847_1716

2. D-fructose 1,6-diphosphatase, EC 3.1.3.11
   1,6-di-O-phosphonato-beta-D-fructofuranose + H2O <-> Phosphate + 6-O-phosphonato-beta-D-fructofuranose  (cytosol)
   Genes: hcb:HCBAA847_0446

3. pyruvate synthase, EC 1.2.7.-, 1.2.7.1
   2 Oxidizedferredoxin + CoA + Pyruvate <-> 2 Reducedferredoxin + CO2 + Acetyl-CoA + H+  (cytosol)
   Genes: hcb:HCBAA847_1813 or hcb:HCBAA847_0406 or mok:Metok_0942 or hcp:HCN_0380 or hcp:HCN_0378 or hcp:HCN_0379 or hcb:HCBAA847_1814

4. pyruvate dehydrogenase E1 component alpha subunit, EC 1.2.4.1, 2.2.1.6, 4.1.1.1
   Pyruvate + TPP + H+ -> CO2 + 2-Hydroxyethyl-ThPP  (cytosol)
   Genes: hcp:HCN_1726 or hcb:HCBAA847_1964

5. 3-PGK, EC 2.7.2.3
   ATP + 3-Phosphoglycerate <-> ADP + 1,3-Bisphospho-D-glycerate  (cytosol)
   Genes: hcb:HCBAA847_0562

6. 3-phosphoglyceraldehyde dehydrogenase, EC 1.2.1.12, 1.2.1.59
   NAD + Phosphate + Glyceraldehyde3-phosphate <-> 1,3-Bisphospho-D-glycerate + NADH + H+  (cytosol)
   Genes: hcb:HCBAA847_1717 or hcp:HCN_0004

7. 2-Phospho-D-glycerate 2,3-phosphomutase, EC 5.4.2.1, 5.4.2.11, 5.4.2.12
   3-Phosphoglycerate <-> 2-Phospho-D-glycerate  (cytosol)
   Genes: hcp:HCN_0038

8. 14-3-2-protein, EC 4.2.1.11
   2-Phospho-D-glycerate <-> H2O + Phosphoenolpyruvate  (cytosol)
   Genes: hcb:HCBAA847_0259

9. ALCOHOL-DEHYDROG-RXN, EC 1.1.1.1, 1.1.1.71
   Ethanol + NAD <-> NADH + H+ + Acetaldehyde  (cytosol)
   Genes: afc:AFAEC_0067 or xyl:ET495_11770

10. Phosphoglucomutase, EC 5.4.2.2, 5.4.2.5
   Glucose-1-phosphate <-> D-glucose-6-phosphate  (cytosol)
   Genes: scou:SCORR_v1c07590 or hcb:HCBAA847_0326

11. Glucose-6-Phosphate Isomerase, EC 5.1.3.15, 5.3.1.9
   D-glucose-6-phosphate <-> beta-D-Glucose 6-phosphate  (cytosol)
   Genes: hcb:HCBAA847_1716

12. Glucose-6-Phosphate Isomerase, EC 5.3.1.9
   beta-D-Glucose 6-phosphate <-> D-fructose-6-phosphate  (cytosol)
   Genes: hcb:HCBAA847_1716

13. 1,6-Diphosphofructose aldolase, EC 4.1.2.13
   1,6-di-O-phosphonato-beta-D-fructofuranose <-> Glycerone-phosphate + Glyceraldehyde3-phosphate  (cytosol)
   Genes: hcb:HCBAA847_0736

14. Triosephosphate Isomerase, EC 5.3.1.1
   Glyceraldehyde3-phosphate <-> Glycerone-phosphate  (cytosol)
   Genes: hcp:HCN_1901

Genes: hcb:HCBAA847_1716, hcb:HCBAA847_1813, hcb:HCBAA847_0406, mok:Metok_0942, hcp:HCN_0380, hcp:HCN_0378, hcp:HCN_0379, hcb:HCBAA847_1814, hcp:HCN_1726, hcb:HCBAA847_1964, hcb:HCBAA847_1717, hcp:HCN_0004, hcb:HCBAA847_0562, hcp:HCN_0038, afc:AFAEC_0067, xyl:ET495_11770, hcb:HCBAA847_0259, scou:SCORR_v1c07590, hcb:HCBAA847_0326, hcp:HCN_1901, hcb:HCBAA847_0446, hcb:HCBAA847_0736